ubiquinol-8 biosynthesis (eukaryotic) in Niastella koreensis
Subsystem of 354356.0 (lanl/friendlyNets), a genome-scale metabolic model of Niastella koreensis. It holds 3 reactions.
The model file names no subsystems; reactions are grouped by the subsystem or pathway that their identifiers have in BiGG, VMH, KEGG or MetaCyc, so a group may be only a fragment of its pathway.

reaction | equation | compartment | EC | gene rule | PMID
rxn25474_c0: RXN-9277 | NADPH + O2 + H+ + 3-Octaprenyl-4-hydroxybenzoate → 3,4-dihydroxy-5-all-trans-octaprenylbenzoate + H2O + NADP | cytosol | 1.14.13.- | - | -
rxn22114_c0: 3-octaprenyl-4,5-dihydroxybenzoate methyltransferase | S-Adenosyl-L-methionine + 3,4-dihydroxy-5-all-trans-octaprenylbenzoate → S-Adenosyl-homocysteine + H+ + 3-(3,7,11,15,19,23-octamethyltetracosa-2,6,10,14,18,22-hexaenyl) -4-hydroxy-5-methoxy-benzoic acid | cytosol | 2.1.1.114 | - | -
rxn25479_c0: RXN-9283 | 3-(3,7,11,15,19,23-octamethyltetracosa-2,6,10,14,18,22-hexaenyl) -4-hydroxy-5-methoxy-benzoic acid + H+ → CO2 + 2-Octaprenyl-6-methoxyphenol | cytosol | 4.1.1.- | - | -